AGORA2 Escherichia coli MP021552 7: Exchange/demand reaction
Organism: Escherichia coli MP021552 7
587 reactions and 115 genes.

reaction | equation | compartment | EC | gene rule | PMID
DM_atp_c_: Demand for ATP, Cytosolic | ATP + H2O -> ADP + H+ + phosphate | cytosol | - | - | -
dreplication: DNA replication | -> DNA replication | cytosol | - | unknown genes and (WP_001677192.1 or ECMP0215527_RS16005 or WP_001281225.1) and ECMP0215527_RS09450 and ECMP0215527_RS24175 and ECMP0215527_RS24755 and unknown gene and ECMP0215527_RS20180 and ECMP0215527_RS05675 and (WP_001678703.1 or ECMP0215527_RS11075) and unknown gene and ECMP0215527_RS24170 and ECMP0215527_RS20115 and (ECMP0215527_RS20720 or WP_024197839.1 or WP_001679578.1) and ECMP0215527_RS04110 and ECMP0215527_RS16980 and (ECMP0215527_RS24160 or WP_001679858.1) and unknown gene and ECMP0215527_RS06380 and unknown gene and ECMP0215527_RS25375 and (ECMP0215527_RS02870 or ECMP0215527_RS09790 or ECMP0215527_RS02835 or ECMP0215527_RS02830 or ECMP0215527_RS01710) | -
pbiosynthesis: Protein biosynthesis | -> Protein biosynthesis | cytosol | - | ECMP0215527_RS21850 and unknown gene and ECMP0215527_RS12825 and ECMP0215527_RS21530 and ECMP0215527_RS25695 and ECMP0215527_RS26860 and ECMP0215527_RS17980 and ECMP0215527_RS25685 and (ECMP0215527_RS31245 or ECMP0215527_RS21815 or WP_001375336.1) and ECMP0215527_RS15400 and unknown gene and ECMP0215527_RS27260 and ECMP0215527_RS24180 and ECMP0215527_RS13225 and (ECMP0215527_RS04620 or ECMP0215527_RS25380) and ECMP0215527_RS06390 and ECMP0215527_RS08560 and ECMP0215527_RS05920 and unknown gene and ECMP0215527_RS22095 and ECMP0215527_RS14000 and ECMP0215527_RS18310 and ECMP0215527_RS23390 and unknown gene and ECMP0215527_RS03270 and ECMP0215527_RS26845 and ECMP0215527_RS23385 and ECMP0215527_RS21905 and unknown gene and ECMP0215527_RS21975 and ECMP0215527_RS21965 and ECMP0215527_RS22090 and ECMP0215527_RS21895 and ECMP0215527_RS21870 and ECMP0215527_RS04035 and ECMP0215527_RS21900 and ECMP0215527_RS21860 and unknown gene and ECMP0215527_RS21960 and ECMP0215527_RS21865 and ECMP0215527_RS13240 and (ECMP0215527_RS26470 or ECMP0215527_RS19410) and ECMP0215527_RS21940 and ECMP0215527_RS21930 and ECMP0215527_RS16915 and ECMP0215527_RS21330 and ECMP0215527_RS21950 and ECMP0215527_RS21920 and ECMP0215527_RS21925 and ECMP0215527_RS21955 and ECMP0215527_RS21970 and ECMP0215527_RS23800 and ECMP0215527_RS21335 and (ECMP0215527_RS04615 or ECMP0215527_RS21875) and ECMP0215527_RS13235 and ECMP0215527_RS21980 and ECMP0215527_RS21525 and ECMP0215527_RS20715 and ECMP0215527_RS25690 and ECMP0215527_RS17995 and ECMP0215527_RS21890 and ECMP0215527_RS21915 and ECMP0215527_RS21885 and ECMP0215527_RS21945 and ECMP0215527_RS03285 and ECMP0215527_RS13220 and ECMP0215527_RS21910 and ECMP0215527_RS22310 and ECMP0215527_RS08370 and ECMP0215527_RS14125 and ECMP0215527_RS23805 and ECMP0215527_RS26855 and ECMP0215527_RS21935 and ECMP0215527_RS21230 and ECMP0215527_RS04130 and ECMP0215527_RS09400 and ECMP0215527_RS21985 | -
rtranscription: RNA transcription | -> RNA transcription | cytosol | - | ECMP0215527_RS17985 and ECMP0215527_RS20670 and ECMP0215527_RS16590 and ECMP0215527_RS21855 and (ECMP0215527_RS21250 or WP_001031057.1) and (WP_000239730.1 or ECMP0215527_RS24185) and ECMP0215527_RS25700 and (ECMP0215527_RS20725 or WP_001679579.1) and ECMP0215527_RS17770 and unknown gene and ECMP0215527_RS25705 and unknown genes | -
Boundary reactions, cytosol, leaves the system: 4-Hydroxy-benzyl alcohol; 5-deoxyribose; 5-Methylthio-D-ribose; S-Adenosyl-4-methylthio-2-oxobutanoate; glycolaldehyde; Hydroquinone; Sodium; Biotin; 5-Deoxyadenosine; glycine betaine; KDO(2)-lipid IV(A) with laurate; [ThiS protein].
Boundary reactions, cytosol, both ways: 4,5-dihydroxy-2,3-pentanedione; Produced biomass; 5,6-Dimethylbenzimidazole; Sulfur; Thiocarboxy-[ThiS protein].
Boundary reactions, extracellular space, both ways: 1,5-Diaminopentane; 1-hydroxy S-ibuprofen; 1-hydroxy S-ibuprofen-glucuronide; 1-OH-midazolam-glucuronide; 1-OH-midazolam; 2-Dehydro-3-deoxy-D-gluconate; 2-Demethylmenaquinone 8; 2-hydroxy-atorvastatin-acid / ortho-hydroxy-atorvastatin acid; 2-hydroxy-atorvastatin-acyl-glucuronide; 2-hydroxy-atorvastatin-lactone / ortho-hydroxy-atorvastatin lactone; 2-hydroxy-atorvastatin-lactone-glucuronide; 2-hydroxy-S-ibuprofen; 2-hydroxy S-ibuprofen-glucuronide; 2-Hydroxyphenylacetate; 2-Oxobutanoate; 2-Hydroxycarbamazepine; 2-Hydroxy Carbamazepine Glucuronide; 2-Hydroxymetronidazole; 2-Hydroxymetronidazole Glucuronide; (3,4-dihydroxyphenyl)acetate; L-dopa; 3-hydroxy S-ibuprofen; 3-hydroxy S-ibuprofen-glucuronide; 3-Hydroxyphenylacetate; 3-methoxy-acetaminophen; 3-Hydroxycarbamazepine; 3-Hydroxy Carbamazepine Glucuronide; 3-Hydroxydesloratadine; 3-Hydroxydesloratadine Glucuronide; 3-Hydroxy N-Desethylamiodarone (3-Hydroxy_MDEA) (M8); 3-Hydroxy N-Desethylamiodarone Glucuronide (3-Hydroxy_MDEA_Glc) (M15); 3-Hydroxymorphinan; 3-Hydroxymorphinan O-Glucuronide; 4-Aminobutanoate; 4-Aminobenzoate; 4-Dehydroxytempol; 4-Dehydroxytempol 1-O-Glucuronide; 4-OH-midazolam-glucuronide; (4-hydroxyphenyl)acetaldehyde; 4-Hydroxydiclofenac; 4-Hydroxydiclofenac Glucuronide; 4-Hydroxybenzyl Ketoprofen; 4-Hydroxybenzyl Ketoprofen Glucuronide; 4-Hydroxy Levamisole (M1); 4-Hydroxy Levamisole Glucuronide; 4-Hydroxymethamphetamine; 4-Hydroxymethamphetamine Glucuronide; 4-Hydroxypropanolol; 4-Hydroxypropranolol Glucuronide; 4-Hydroxytriazolam; 4-Hydroxy Triazolam Glucuronide; 4-Hydroxyvoriconazole; 4-Hydroxyvoriconazole Glucuronide; 4-OH-midazolam; 5-Aminosalicylic Acid (Mesalamine); 5-Fluorouracil; 5-Methyltetrahydrofolate; 5-Hydroxy-Sulfapyridine; 5-Hydroxy-Sulfapyridine-O-Glucuronide; 5-hydroxy-fluvastatin; 5-hydroxy-fluvastatin-glucuronide; 6-beta-OH-gliclazide; 6-beta-OH-gliclazide-glucuronide; 6-hydroxy-fluvastatin; 6-hydroxy-fluvastatin-glucuronide; 7-Aminoclonazepam; 7-beta-OH-gliclazide; 7-beta-OH-gliclazide-glucuronide; 7-Dehydrochenodeoxycholate; 3alpha,12alpha-Dihydroxy-7-oxo-5beta-cholanate; 7-hydroxy-Efavirenz; 7-hydroxy-Efavirenz Glucuronide; 8,14-Dihydroxyefavirenz; 8,14-Dihydroxyefavirenz Glucuronide; 8-hydroxy-Efavirenz; 8-hydroxy-Efavirenz Glucuronide; chenodeoxycholate; L-cysteate(1-); N-Hydroxylated Phenacetin; N-Hydroxylated Phenacetin Glucuronide; R-6-Hydroxywarfarin; R-6-Hydroxywarfarin Glucuronate; R-7-Hydroxywarfarin; R-7-Hydroxy Warfarin Glucuronate; R-8-Hydroxywarfarin; R-8-Hydroxywarfarin Glucuronate; S-4-Hydroxywarfarin; S-4-Hydroxywarfarin Glucuronate; S-6-Hydroxywarfarin; S-6-Hydroxywarfarin Glucuronate; Acetate; N-Acetyl-5-Aminosalicylic Acid; Acetyl 4-Aminobenzoylglycine; Acetyl 4-Aminobenzoylglycine Glucuronide; Acetoacetate; Acetaldehyde; N-acetyl-D-glucosamine; N-Acetylisoniazid; acetaminophen/ paracetamol; Acetaminophen Glucuronide; Acetaminophen glucuronide; Adenosine; Adenosylcobalamin; 2-Oxoglutarate; D-alanine; L-alanine; L-alanyl-L-aspartate; L-alanyl-L-glutamine; L-alanyl-L-glutamate; L-alanylglycine; L-alanyl-L-histidine; L-alanyl-L-leucine; L-alanyl-L-threonine; Allantoin; 4-Hydroxyalprazolam; 4-Hydroxyalprazolam Glucuronide; Alpha-Hydroxyalprazolam; Alpha-Hydroxyalprazolam Glucuronide; Desmethylalfentanil (AM14); Desmethylalfentanil Glucuronide (AM14 Glucuronide); AM1c (cyclosporine); AM1c-glucuronide (cyclosporine); N-(4-Hydroxyphenyl)Propanamide (AM5); N-(4-Hydroxyphenyl)Propanamide Glucuronide (AM5 Glucuronide); Desmethylnoralfentanil (AM6); Desmethylnoralfentanil Glucuronide (AM6 Glucuronide); Amiodarone; Carboxylamiodarone (M12); Carboxylamiodarone Glucuronide (M19); Amiodarone Glucuronide (M16); 4-Aminobenzoylglycine; 4-Aminobenzoylglycine Glucuronide; Oxidation Product Of M3 M6; Amantadine M6 Glucuronide; 7-Amino Nitrozepam; L-arabinose; Arbutin; L-arginine; L-asparagine; arsenite; arsenate; L-aspartate; atorvastatin-acid; atorvastatin-acyl-glucuronide / G2; atorvastatin-ether-glucuronide -G1; atorvastatin-lactone; atorvastatin-lactone-ether-glucuronide / G3; (Bis-(P-Hydroxyphenyl)-Pyridyl-2-Methane; Bis-(P-Hydroxy-Phenyl)-Pyridyl-2-Methane Glucuronide; BILR 355.
Boundary reactions, extracellular space, both ways: BILR M10; BILR M12; BILR M14; BILR M15; BILR M16; BILR M7; Bosentan; Bosentan Glucuronide; Biotin; Butyrate; butanesulfonate; benzoate; Benzoic Acid Glucuronide; Benzamide; calcium(2+); S-carboxy ibuprofen; S-carboxy ibuprofen glucuronide; Cob(I)alamin; Cob(II)alamin; Carbamazepine; Carbamazepine Glucuronide; Cadmium; CD6168; CD6168 Glucuronide; cellobiose; L-cysteinylglycine; Chloramphenicol; Chloramphenicol 3-Glucuronide; Choline; Cholate; Citrate; Chloride; Celecoxib; Carboxycelecoxib; Carboxycelecoxib Glucuronide; Celecoxib Glucuronide; Clopidogrel Carboxylic Acid; Clopidogrel Acyl-Beta-D-Glucuronide; Carbon dioxide; Co2+; L-Carnitine; cerivastatin-M1; cerivastatin-M23; cytosine; crotonobetaine; Cu2+; cerivastatin-M1-glucuronide; cerivastatin-M23-glucuronide; Cyanate; Cytidine; Clonazepam; Deaminated Amiodarone (M5); Deaminated Amiodarone Glucuronide (M14); 2-deoxyadenosine; Diclofenac; Diclofenac Acyl Glucuronide; deoxycholic acid; Deoxycytidine; Di-N-Desethylamiodarone (DDEA); Di-N-Desethylamiodarone Glucuronide Conjugate (DDEA_Glc); Desmethylastemizole; Desmethylastemozole Glucuronide; Gemcitabine; 2,2-Difluorodeoxyuridine; glycochenodeoxycholate; Deoxyguanosine; 5,6-Dihydro-5-fluorouracil; 2,3-dihydroxicinnamic acid; 3-(2,3-Dihydroxyphenyl)propanoate; Digoxin; Digoxin 16-Glucuronide; Deoxyinosine; Deleobuvir; Deleobuvir Glucuronide; Dimethylamine; Dimethyl sulfide; Dimethyl sulfoxide; 5-O-Desmethyl Donepezil; 6-O-Desmethyldonepezil; Donepezil Metabolite M11; Donepezil Metabolite M12; Donepezil Metabolite M13; Donepezil Metabolite M14; Donepezil Metabolite M9; Etravarine Dihydroxylated (M4, M5, M6); Etravarine Dihydroxylated Glucuronide; Dihydroxyvoriconazole; Dihydroxyvoriconazole Glucuronide; Dopamine; 2-deoxy-D-ribose; Deoxyuridine; Dextrorphan; Dextrorphan O-Glucuronide; Efavirenz; Efavirenz Glucuronide; Eltrombopag; Eltrombopag Glucuronide (M2); Eltrombopag M3 (Glucuronide Conjugate); Eltrombopag M4 (Glucuronide Conjugate); Estradiol c; 17beta-estradiol 3-glucosiduronic acid; Estriol c; 16-Glucuronide-estriol; Estrone cytosol; estrone 3-glucosiduronic acid; Ethanolamine; ethanesulfonate; Ethanol; Ezetimibe; Ezetimibe Glucuronide; formaldehyde; 5-Fluorocytosine; Fe2+; Fe3+; Ferrichrome; Folate; Formate; D-Fructose; D-Fructuronate; L-Fucose 1-phosphate; Fumarate; fluvastatin; fluvstatin-glucuronide; des-isopropyl-dihydro-fluvastatin-tetranor; des-isopropyl-dihydro-fluvastatin-tetranor-glucuronide; D-Glucose 6-phosphate; D-Galactose; D-Galactarate; D-Galactonate; galactitol; D-Galacturonate; D-Glucosamine; gamma-butyrobetaine; glycocholate; glucuronide-conjugate of 3-methoxy-acetaminophen; D-glucose; D-gluconate; D-glucarate(2-); D-glucuronate; L-glutamine; Galantamine; Galantamine Glucuronide; L-glutamate; Glycine; Glycyl-L-asparagine; Glycyl-L-aspartate; glycine betaine; Glycerol; Glycerol 3-phosphate; glycolate.
Boundary reactions, extracellular space, both ways: Gly-Cys; Glycyl-L-glutamine; Glycyl-L-glutamate; Glycylleucine; Glycyl-L-methionine; Glycylphenylalanine; Glycylproline; Glycyl-L-tyrosine; Gemfibrozil; Gemfibrozil 1-O-Beta-Glucuronide; Gemfibrozil M1 (4-Ring Hydroxylated Metabolite); Gemfibrozil M2 (Benzyl Alcohol Metabolite); Gemfibrozil M3 (Benzoic Acid Metabolite); M3 Glucuronide; M2 Glucuronide; M1 Glucuronide; Guanosine; glucuronide-thiomethyl-acetaminophen conjugate; proton; Hydrogen; Water; Hexadecanoate (n-C16:0); hexanesulfonate; Hg2+; L-histidine; Hesperetin; Hesperetin 3,7-Diglucuronide; Hesperetin 3-O-Glucuronide (Aglycone Of Hesperidin); Hesperetin 3-O-Sulfate; Hesperetin 3-O-Glucuronide 7-Sulfate; Hesperetin 7-O-Glucuronide (Aglycone Of Hesperidin); Hesperetin 7-O-Sulfate; Hesperetin 7-O-Glucuronide 3-Sulfate; Hypoxanthine; ibuprofen-S; ibuprofen acyl glucuronide; L-Idonate; L-isoleucine; Indomethacin; Indomethacin Glucuronide; indole-3-acetate; Indole; Inosine; Indinavir; Indanyl Glucuronide M1; Isethionic acid; Isoniazid; Isosorbide 5-Mononitrate; Isosorbide 5-Mononitrate 2-Beta-D-Glucuronide; potassium; Ketoprofen (2-(3-Benzoylphenyl)Propionic Acid); Ketoprofen Glucuronide; D-lactate; L-lactate; Lactulose; Lactose; L-leucine; Losartan-E3174/ losartan-M6; Losartan; Losartan-N1-glucuronide; Losartan-M4 (glucuronide derivative); Losartan-N2-glucuronide / Losartan-M7; L-lysine; L-malate; Maltose; Maltohexaose; maltotriose; D-Mannose; D-Mannose 6-phosphate; mannotriose (beta-1,4); Midazolam; Midazolam Glucuronide; Midazolam-Glucuronide; Melibiose; methanol; D-Methionine; L-methionine; L-methionyl-L-alanine; L-methionine-R-sulfoxide; L-Methionine Sulfoxide; magnesium; Misonidazole; Misonidazole Glucuronide; Mn2+; D-Mannitol; 3-(n-Morpholino)Propanesulfonic Acid; Menaquinone 7; Menaquinone 8; Morphine; Morphine 3-Glucuronide; Morphine 6-Glucuronide; methanesulfonate; Metronidazole; Metronidazole Beta-D-Glucuronide; Sodium; Nicotinate; Nicotinamide; Nitrosochloramphenicol; Ammonium; NMN; Nitrite; Nitrate; Nisoldipine (M5); Nisoldipine (M5) Glucuronide; Norverapamil; Norverapamil Glucuronide; Nitrazepam, Benzalin, Neozepam; O2; octadecanoate (n-C18:0); O-Desmethylepigalantamine; O-Desmethylepigalantamine Glucuronide; O-Desmethylgalantamine; O-Desmethylgalantamine Glucuronide; Etravarine Monohydroxylated (M1, M2, M3); Etravarine Monohydroxylated Glucuronide (M7); P-Hydroxyphenobarbital; Phenobarbital O-Glucuronide; Ornithine; oxalate(2-); phenylacetate; Lead; p-Cresol; L-phenylalanine; Protoheme; p-hydroxyphenylpropionic acid; 3-(3-Hydroxyphenyl)Propionate Glucuronide; Phenacetin Glucuronide; hydrogenphosphate; Pimelate; (R)-Pantothenate; Propionate; Diphosphate; Phenylpropanoate; L-proline; Probenecid; Probenecid Acyl Beta-D-Glucuronide; Prontosil; Prontosil Glucuronide; Propranolol; Propranolol Glucuronide; Paroxetine Mi; Paroxetine Mii; Paroxetine Mii Glucuronide; Paroxetine Mi Glucuronide; Putrescine; pitavastatin; pitavastatin-glucuronide; pravastatin; pravastatin glucuronide; Pyridoxamine.
Boundary reactions, extracellular space, both ways: Pyridoxal; Pyridoxine; R406; Lactam N-Glucuronide Of R406; R529; Glucuronide R529; R788 (Fostamatinib); Regorafenib; regorafenib-N-ß-glucuronide; Repaglinide; Repaglinide Acyl-Beta-D-Glucuronide; D-ribose; Riboflavin; L-Rhamnose; SKF 104557 (N-Despropyl Ropinirole); SKF 104557 Carbamyl Glucuronide; SKF 96990; SKF 96990 Glucuronide; Hydroxy Ropinirole; SKF 89124 Glucuronide; rosuvastatin; rosuvastatin-glucuronide; Salicin; Sb-611855 (Intermediate Of M3); Sb_Y (Intermediate Of M4); D-glucitol; SCH 488128; SCH 57871; SCH 57871 Glucuronide; selenate; selenite; D-serine; L-serine; Nw 1689 (N-Dealkylated Safinamide); Nw 1689 Acyl Glucuronide; Sulfathiazole; Sulfathiazole Glucuronide; Siroheme; simvastatin-acyl-glucuronide; 2-Sulfamoylacetylphenol; 2-Sulfamoylacetylphenol Glucuronide; simvastatin dihydroxy acid form; SN-38; SN38 glucuronide; sulfate; Spermidine; Sulfinpyrazone; Sulfinpyrazone Glucuronide; Sulfinpyrazone Sulfone; Sulfinpyrazone Sulfone Glucuronide; Sitagliptin; Sitagliptin M3 (Ether Glucuronide Conjugate Of A Hydroxylated Derivative); Sitagliptin M4 (N-Carbomyl Glucuronide Conjugate); Stachyose; Succinate; Sucrose; sulfoacetate; D-Tagaturonate; N-(2-Methyl-3-Chlorophenyl)-Anthranilic Acid; Taurine; taurocholate; taurochenodeoxycholate; Taurodeoxycholic acid; Troglitazone; Troglitazone Glucuronide; 5,6,7,8-Tetrahydrofolate; Thiamin; L-threonine; thiomethyl-sulphoxide-conjugate-acetaminophen; Thymidine; Tolfenamic Acid; Tolfenamic Acid 1A; Tolfenamic Acid 1B; Tolfenamic Acid 1X; Tolfenamic Acid 2; Tolfenamic Acid 2A; Tolfenamic Acid 3; Tolfenamic Acid 4; N-(2-Hydroxymethyl-3-Chlorophenyl)-Anthranilic Acid; N-(2-Hydroxymethyl-3-Chloro-4-Hydroxyphenyl)-Anthranilic Acid; N-(2-Formyl-3-Chlorophenyl) Anthranilic Acid; N-(2-Methyl-3- Chloro-4-Hydroxyphenyl)-Anthranilic Acid; Tolfenamic Acid M4A; N-(2-Methyl-3-Chloro-5-Hydroxyphenyl)-Anthranilic Acid; Tolfenamic Acid M5A; Tolfenamic Acid M5B; N-(2-Carboxy-3-Chlorophenyl)-Anthranilic Acid; N-(2-Methyl-3-Chloro-4-Metoxyphenyl)-Anthranilic Acid; Telmisartan; Telmisartan Glucuronide; trimethylamine; thiomethyl-conjugate-acetaminophen; Trimethylamine N-oxide; Tolcapone; Tolcapone N-Acetyl Amino Metabolite; Tolcapone N-Acetyl Amino Glucuronide; Tolcapone Amine Derivative; Tolcapone Amine Glucuronide; Tolcapone 3-Beta-D-Glucuronide; Tempol 1-O-Glucuronide And 4-O-Glucoside; Tempol 4-O-Glucoside; Tempol 4-O-Glucuronide; Tempol Hydroxylamine; Trehalose; L-tryptophan; thiomethyl-sulphoxide-acetaminophen-glucuronide; thiosulfate(2-); tetradecanoate (n-C14:0); L-tyrosine; uracil; Uridine; L-valine; Xanthine; xanthosine; aldehydo-D-xylose; Zinc.

Genes: WP_001677192.1, ECMP0215527_RS16005, WP_001281225.1, ECMP0215527_RS09450, ECMP0215527_RS24175, ECMP0215527_RS24755, ECMP0215527_RS20180, ECMP0215527_RS05675, WP_001678703.1, ECMP0215527_RS11075, ECMP0215527_RS24170, ECMP0215527_RS20115, ECMP0215527_RS20720, WP_024197839.1, WP_001679578.1, ECMP0215527_RS04110, ECMP0215527_RS16980, ECMP0215527_RS24160, WP_001679858.1, ECMP0215527_RS06380, ECMP0215527_RS25375, ECMP0215527_RS02870, ECMP0215527_RS09790, ECMP0215527_RS02835, ECMP0215527_RS02830, ECMP0215527_RS01710, ECMP0215527_RS21850, ECMP0215527_RS12825, ECMP0215527_RS21530, ECMP0215527_RS25695, ECMP0215527_RS26860, ECMP0215527_RS17980, ECMP0215527_RS25685, ECMP0215527_RS31245, ECMP0215527_RS21815, WP_001375336.1, ECMP0215527_RS15400, ECMP0215527_RS27260, ECMP0215527_RS24180, ECMP0215527_RS13225, ECMP0215527_RS04620, ECMP0215527_RS25380, ECMP0215527_RS06390, ECMP0215527_RS08560, ECMP0215527_RS05920, ECMP0215527_RS22095, ECMP0215527_RS14000, ECMP0215527_RS18310, ECMP0215527_RS23390, ECMP0215527_RS03270, ECMP0215527_RS26845, ECMP0215527_RS23385, ECMP0215527_RS21905, ECMP0215527_RS21975, ECMP0215527_RS21965, ECMP0215527_RS22090, ECMP0215527_RS21895, ECMP0215527_RS21870, ECMP0215527_RS04035, ECMP0215527_RS21900, ECMP0215527_RS21860, ECMP0215527_RS21960, ECMP0215527_RS21865, ECMP0215527_RS13240, ECMP0215527_RS26470, ECMP0215527_RS19410, ECMP0215527_RS21940, ECMP0215527_RS21930, ECMP0215527_RS16915, ECMP0215527_RS21330, ECMP0215527_RS21950, ECMP0215527_RS21920, ECMP0215527_RS21925, ECMP0215527_RS21955, ECMP0215527_RS21970, ECMP0215527_RS23800, ECMP0215527_RS21335, ECMP0215527_RS04615, ECMP0215527_RS21875, ECMP0215527_RS13235, ECMP0215527_RS21980, ECMP0215527_RS21525, ECMP0215527_RS20715, ECMP0215527_RS25690, ECMP0215527_RS17995, ECMP0215527_RS21890, ECMP0215527_RS21915, ECMP0215527_RS21885, ECMP0215527_RS21945, ECMP0215527_RS03285, ECMP0215527_RS13220, ECMP0215527_RS21910, ECMP0215527_RS22310, ECMP0215527_RS08370, ECMP0215527_RS14125, ECMP0215527_RS23805, ECMP0215527_RS26855, ECMP0215527_RS21935, ECMP0215527_RS21230, ECMP0215527_RS04130, ECMP0215527_RS09400, ECMP0215527_RS21985, ECMP0215527_RS17985, ECMP0215527_RS20670, ECMP0215527_RS16590, ECMP0215527_RS21855, ECMP0215527_RS21250, WP_001031057.1, WP_000239730.1, ECMP0215527_RS24185, ECMP0215527_RS25700, ECMP0215527_RS20725, WP_001679579.1, ECMP0215527_RS17770, ECMP0215527_RS25705